One subsystem of Model Exported from COBRA Toolbox (hongzhonglu/yeast_GEM_multi_omics_analysis), a genome-scale metabolic model of Saccharomyces cerevisiae S288C: 20 reactions and 10 genes.

1. 2-aceto-2-hydroxybutanoate synthase
   2-oxobutanoate + H+ + pyruvate => (S)-2-acetyl-2-hydroxybutanoate + CO2  (cytoplasm)
   Genes: (ILV6 [YCL009C] and ILV2 [YMR108W]) or ILV2 [YMR108W]

2. ketol-acid reductoisomerase (2-aceto-2-hydroxybutanoate)
   (S)-2-acetyl-2-hydroxybutanoate + H+ + NADPH => (2R,3R)-2,3-dihydroxy-3-methylpentanoate + NADP(+)  (cytoplasm)
   Genes: ILV5 [YLR355C]

3. dihydroxy-acid dehydratase (2,3-dihydroxy-3-methylpentanoate)
   (2R,3R)-2,3-dihydroxy-3-methylpentanoate => (S)-3-methyl-2-oxopentanoate + H2O  (cytoplasm)
   Genes: ILV3 [YJR016C]

4. isoleucine transaminase
   2-oxoglutarate + L-isoleucine <=> (S)-3-methyl-2-oxopentanoate + L-glutamate  (cytoplasm)
   Genes: BAT1 [YHR208W]

5. leucine transaminase
   2-oxoglutarate + L-leucine <=> 4-methyl-2-oxopentanoate + L-glutamate  (cytoplasm)
   Genes: BAT1 [YHR208W]

6. valine transaminase, mitochondiral
   2-oxoglutarate + L-valine <=> 3-methyl-2-oxobutanoate + L-glutamate  (cytoplasm)
   Genes: BAT1 [YHR208W]

7. 2-isopropylmalate synthase
   3-methyl-2-oxobutanoate + acetyl-CoA + H2O => 2-isopropylmalate + CoA + H+  (cytoplasm)
   Genes: LEU4 [YNL104C]

8. 2-oxo-4-methyl-3-carboxypentanoate decarboxylation
   (2S)-2-isopropyl-3-oxosuccinate + H+ => 4-methyl-2-oxopentanoate + CO2  (cytoplasm)

9. 3-isopropylmalate dehydratase
   (2R,3S)-3-isopropylmalate <=> 2-isopropylmaleic acid + H2O  (cytoplasm)
   Genes: LEU1 [YGL009C]

10. 2-isopropylmalate hydratase
   2-isopropylmaleic acid + H2O <=> 2-isopropylmalate  (cytoplasm)
   Genes: LEU1 [YGL009C]

11. 3-isopropylmalate dehydrogenase
   (2R,3S)-3-isopropylmalate + NAD => (2S)-2-isopropyl-3-oxosuccinate + H+ + NADH  (cytoplasm)
   Genes: LEU2 [YCL018W]

12. 2-oxo-4-methyl-3-carboxypentanoate decarboxylation
   (2S)-2-isopropyl-3-oxosuccinate + H+ => 4-methyl-2-oxopentanoate + CO2  (cytoplasm)

13. leucine transaminase
   2-oxoglutarate + L-leucine <=> 4-methyl-2-oxopentanoate + L-glutamate  (cytoplasm)
   Genes: BAT2 [YJR148W]

14. isoleucine transaminase
   2-oxoglutarate + L-isoleucine <=> (S)-3-methyl-2-oxopentanoate + L-glutamate  (cytoplasm)
   Genes: BAT2 [YJR148W]

15. acetolactate synthase
   H+ + 2 pyruvate => 2-acetyllactic acid + CO2  (cytoplasm)
   Genes: (ILV6 [YCL009C] and ILV2 [YMR108W]) or ILV2 [YMR108W]

16. acetohydroxy acid isomeroreductase
   2-acetyllactic acid + H+ + NADPH => (R)-2,3-dihydroxy-3-methylbutanoate + NADP(+)  (cytoplasm)
   Genes: ILV5 [YLR355C]

17. dihydroxy-acid dehydratase (2,3-dihydroxy-3-methylbutanoate)
   (R)-2,3-dihydroxy-3-methylbutanoate => 3-methyl-2-oxobutanoate + H2O  (cytoplasm)
   Genes: ILV3 [YJR016C]

18. 3-Hydroxy-2-methylpropanoyl-CoA hydrolase
   H2O + 3-hydroxy-2-methylpropanoyl-CoA => CoA + H+ + 3-hydroxy-2-methylpropanoate  (cytoplasm)
   Genes: EHD3 [YDR036C]
   Note: added after new annotation (PR #142) | rxnDirection curated (PR #227)

19. (2R,3S)-3-methylmalate:NAD+ oxidoreductase
   NAD + (2R,3S)-3-methylmalate => 2-oxobutanoate + CO2 + NADH  (cytoplasm)
   Note: metabolites observed in metabolomics data (PR #156)

20. (S)-3-hydroxyisobutyryl-CoA hydrolase
   H2O + 3-hydroxyisobutyryl-CoA <=> CoA + H+ + 3-hydroxyisobutyrate  (cytoplasm)
   Genes: EHD3 [YDR036C]
   Note: New rxns from databases curation (PR #304)

Genes: ILV6, ILV2, LEU1, LEU4, LEU2, ILV5, ILV3, BAT2, BAT1, EHD3

Subsystem: Valine, leucine and isoleucine metabolism